Purine metabolism in an organism or community that the file does not name
Subsystem of TBhypo3838_SEED_model (celawson87/reverseEcology), a genome-scale metabolic model of an organism or community that the file does not name. It holds 24 reactions and 8 genes.
The model file names no subsystems; reactions are grouped by the subsystem or pathway that their identifiers have in BiGG, VMH, KEGG or MetaCyc, so a group may be only a fragment of its pathway.

1. Deoxyguanosine:orthophosphate ribosyltransferase, EC 2.4.2.4
   H+ + Phosphate + Deoxyguanosine <-> Guanine + deoxyribose-1-phosphate  (cytosol_0)
   Genes: TBhypo3838_CDS_245

2. GMP:pyrophosphate phosphoribosyltransferase, EC 2.4.2.7
   Guanine + PRPP -> GMP + PPi  (cytosol_0)
   Genes: TBhypo3838_CDS_333

3. guanosine:orthophosphate ribosyltransferase, EC 2.4.2.15
   H+ + Phosphate + Guanosine <-> Ribose 1-phosphate + Guanine  (cytosol_0)
   Genes: TBhypo3838_CDS_245

4. Xanthosine:orthophosphate ribosyltransferase, EC 2.4.2.1
   H+ + Xanthosine + Phosphate <-> Ribose 1-phosphate + XAN  (cytosol_0)
   Genes: TBhypo3838_CDS_245

5. XMP:pyrophosphate phosphoribosyltransferase, EC 2.4.2.22
   XAN + PRPP -> XMP + PPi  (cytosol_0)
   Genes: TBhypo3838_CDS_333

6. Adenosine:orthophosphate ribosyltransferase, EC 2.4.2.1
   H+ + Adenosine + Phosphate <-> Ribose 1-phosphate + Adenine  (cytosol_0)
   Genes: TBhypo3838_CDS_245

7. Deoxyadenosine:orthophosphate ribosyltransferase, EC 2.4.2.4
   Deoxyadenosine + H+ + Phosphate <-> Adenine + deoxyribose-1-phosphate  (cytosol_0)
   Genes: TBhypo3838_CDS_245

8. Deoxyinosine:orthophosphate ribosyltransferase, EC 2.4.2.4
   H+ + Deoxyinosine + Phosphate <-> HYXN + deoxyribose-1-phosphate  (cytosol_0)
   Genes: TBhypo3838_CDS_245

9. IMP:pyrophosphate phosphoribosyltransferase, EC 2.4.2.8
   HYXN + PRPP -> IMP + PPi  (cytosol_0)
   Genes: TBhypo3838_CDS_333

10. IMP 1,2-hydrolase (decyclizing), EC 3.5.4.10
   IMP + H2O <-> FAICAR  (cytosol_0)
   Genes: TBhypo3838_CDS_94 and TBhypo3838_CDS_94

11. 10-Formyltetrahydrofolate:5'-phosphoribosyl-5-amino-4-, EC 2.1.2.3
   10-Formyltetrahydrofolate + AICAR <-> Tetrahydrofolate + FAICAR  (cytosol_0)
   Genes: TBhypo3838_CDS_94 and TBhypo3838_CDS_94

12. 10-Formyltetrahydrofolate:5'-phosphoribosylglycinamide, EC 2.1.2.2
   10-Formyltetrahydrofolate + GAR <-> H+ + Tetrahydrofolate + N-Formyl-GAR  (cytosol_0)
   Genes: TBhypo3838_CDS_95

13. inosine:orthophosphate ribosyltransferase, EC 2.4.2.15
   Inosine + H+ + Phosphate <-> Ribose 1-phosphate + HYXN  (cytosol_0)
   Genes: TBhypo3838_CDS_245

14. Deoxyadenosine aminohydrolase, EC 3.5.4.4
   Deoxyadenosine + H+ + H2O -> NH3 + Deoxyinosine  (cytosol_0)
   Genes: TBhypo3838_CDS_247

15. ATP:nucleoside-diphosphate phosphatransferase, EC 2.7.4.6
   ATP + dADP <-> dATP + ADP  (cytosol_0)
   Genes: TBhypo3838_CDS_368

16. ATP:GTP 3'-pyrophosphotransferase, EC 2.7.6.5
   ATP + GTP <-> AMP + Guanosine 5'-triphosphate,3'-diphosphate  (cytosol_0)
   Genes: TBhypo3838_CDS_286

17. Adenosine aminohydrolase, EC 3.5.4.4
   H+ + H2O + Adenosine -> Inosine + NH3  (cytosol_0)
   Genes: TBhypo3838_CDS_247

18. ATP:nucleoside-diphosphate phosphatransferase, EC 2.7.4.6
   ATP + IDP <-> ITP + ADP  (cytosol_0)
   Genes: TBhypo3838_CDS_368

19. 1-(5-Phospho-D-ribosyl)-5-amino-4-imidazolecarboxylate carboxy-lyase, EC 4.1.1.21
   5'-Phosphoribosyl-4-carboxy-5-aminoimidazole + H+ -> CO2 + AIR  (cytosol_0)
   Genes: TBhypo3838_CDS_79

20. ATP:nucleoside-diphosphate phosphatransferase, EC 2.7.4.6
   ATP + dGDP <-> dGTP + ADP  (cytosol_0)
   Genes: TBhypo3838_CDS_368

21. ATP:nucleoside-diphosphate phosphatransferase, EC 2.7.4.6
   ATP + GDP <-> GTP + ADP  (cytosol_0)
   Genes: TBhypo3838_CDS_368

22. ATP phosphohydrolase (protein-secreting), EC 3.6.3.50
   ATP + H2O -> H+ + Phosphate + ADP  (cytosol_0)
   Genes: unknown gene

23. rxn04457
   H+ + 5-Hydroxy-2-oxo-4-ureido-2,5-dihydro-1H-imidazole-5-carboxylate -> CO2 + (R)-Allantoin  (cytosol_0)
   Genes: unknown gene

24. rxn04456, EC 4.1.1.-
   H+ + 5-Hydroxy-2-oxo-4-ureido-2,5-dihydro-1H-imidazole-5-carboxylate -> Allantoin + CO2  (cytosol_0)
   Genes: unknown gene